1262703.0 (lanl/friendlyNets): Amino sugar and nucleotide sugar metabolism
Organism: Anaerotruncus sp. CAG:390
11 reactions and 9 genes.
The model file names no subsystems; reactions are grouped by the subsystem or pathway that their identifiers have in BiGG, VMH, KEGG or MetaCyc, so a group may be only a fragment of its pathway.

1. N-acetylmuramate 6-phosphate hydro-lyase (N-acetyl-D-glucosamine 6-phosphate forming), EC 4.2.1.126
   MurNAc 6-phosphate + H2O ⇌ D-Lactate + H+ + N-Acetyl-D-glucosamine 6-phosphate  (cytosol)
   Genes: CDE05354.1

2. N-Acetyl-D-glucosamine-6-phosphate amidohydrolase, EC 3.5.1.25
   N-Acetyl-D-glucosamine 6-phosphate + H2O ⇌ Acetate + D-Glucosamine phosphate  (cytosol)
   Genes: CDE05875.1

3. D-glucosamine-6-phosphate aminohydrolase (ketol isomerizing), EC 3.5.99.6
   H2O + D-Glucosamine phosphate → NH3 + D-fructose-6-phosphate  (cytosol)
   Genes: CDE05766.1

4. D-Glucosamine 1-phosphate 1,6-phosphomutase, EC 5.4.2.10
   D-Glucosamine1-phosphate ⇌ D-Glucosamine phosphate  (cytosol)
   Genes: CDE03894.1

5. UDP-N-acetylmuramate:NADP+ oxidoreductase, EC 1.1.1.158, 1.3.1.98
   NADP + UDP-MurNAc ⇌ UDP-N-acetylglucosamine enolpyruvate + NADPH + H+  (cytosol)
   Genes: CDE06086.1

6. Acetyl-CoA:D-glucosamine-1-phosphate N-acetyltransferase, EC 2.3.1.157
   D-Glucosamine1-phosphate + Acetyl-CoA → N-Acetyl-D-glucosamine1-phosphate + CoA + H+  (cytosol)
   Genes: CDE03895.1

7. UTP:N-acetyl-alpha-D-glucosamine-1-phosphate uridylyltransferase, EC 2.7.7.23
   UTP + N-Acetyl-D-glucosamine1-phosphate → PPi + UDP-N-acetylglucosamine  (cytosol)
   Genes: CDE03895.1

8. UDP-N-acetyl-D-glucosamine 2-epimerase, EC 3.2.1.183, 5.1.3.14
   H2O + UDP-N-acetylglucosamine → N-Acetyl-D-mannosamine + UDP  (cytosol)
   Genes: CDE03182.1 or CDE05343.1

9. UDP-N-acetyl-D-glucosamine 2-epimerase, EC 5.1.3.14
   UDP-N-acetylglucosamine ⇌ UDP-N-acetyl-D-mannosamine  (cytosol)
   Genes: CDE03182.1 or CDE05343.1

10. Phosphoenolpyruvate:UDP-N-acetyl-D-glucosamine 1-carboxyvinyl-transferase, EC 2.5.1.7
   UDP-N-acetylglucosamine + Phosphoenolpyruvate → Phosphate + UDP-N-acetylglucosamine enolpyruvate  (cytosol)
   Genes: CDE05902.1

11. UDP-N-acetyl-D-glucosamine 4-epimerase, EC 5.1.3.2, 5.1.3.7
   UDP-N-acetylglucosamine → UDP-N-acetyl-D-galactosamine  (cytosol)

Genes: CDE03182.1, CDE05343.1, CDE05875.1, CDE05354.1, CDE05766.1, CDE06086.1, CDE05902.1, CDE03895.1, CDE03894.1